ModelinRefCondition_biliverd (SystemsBioinformatics/cbmpy): Pyruvate metabolism
Organism: an organism or community that the file does not name
5 reactions.
The model file names no subsystems; reactions are grouped by the subsystem or pathway that their identifiers have in BiGG, VMH, KEGG or MetaCyc, so a group may be only a fragment of its pathway.

reaction | equation | compartment | EC | gene rule | PMID
LALDO: D-Lactaldehyde_NAD+ oxidoreductase (glutathione-formylating) | NAD+ + Reduced glutathione + D-Lactaldehyde ⇌ H+ + NADH + (R)-S-Lactoylglutathione | cytosol | - | - | -
LDH_D: D-lactate dehydrogenase | NAD+ + D-Lactate ⇌ H+ + NADH + Pyruvate | cytosol | 1.1.1.28 | - | -
ACKr: acetate kinase | ATP + Acetate ⇌ ADP + Acetyl phosphate | cytosol | 2.7.2.1, 2.7.2.15 | - | -
PTAr: phosphotransacetylase | Acetyl-CoA + Phosphate ⇌ CoA + Acetyl phosphate | cytosol | 2.3.1.8 | - | -
ACS: acetyl-CoA synthetase | ATP + CoA + Acetate → Diphosphate + Acetyl-CoA + AMP | cytosol | 6.2.1.1 | - | -